Pathway: Thiamine metabolism - Salmonella enterica subsp. enterica serovar Typhimurium 138736
KEGG pathway seni00730
Organism: Salmonella enterica subsp. enterica serovar Typhimurium 138736 (Prokaryotes > Bacteria > Enterobacteria > Salmonella)
Genes are placed on KEGG's reference pathway by orthology. The organism may not use every step.
Class: Metabolism > Metabolism of cofactors and vitamins

## Thiamine biosynthesis, prokaryotes, AIR (+ DXP/tyrosine) => TMP/TPP (module M00127, complete in this genome)
1) Sulfur-carrier protein => Adenylyl-[sulfur-carrier protein]. Sulfur-carrier protein + ATP <=> Adenylyl-[sulfur-carrier protein] + Diphosphate (R07459, EC 2.7.7.73). Catalysed by sulfur carrier protein ThiS adenylyltransferase: CY43_21730.
2) Adenylyl-[sulfur-carrier protein] => Thiocarboxy-[sulfur-carrier protein]. [Enzyme]-S-sulfanylcysteine + Adenylyl-[sulfur-carrier protein] + Reduced acceptor <=> AMP + Thiocarboxy-[sulfur-carrier protein] + [Enzyme]-cysteine + Acceptor (R07461, EC 2.8.1.4). Catalysed by tRNA uracil 4-sulfurtransferase: CY43_02460.
3) New starting compound: L-Tyrosine => Iminoglycine. L-Tyrosine + S-Adenosyl-L-methionine + Reduced acceptor <=> Iminoglycine + 4-Cresol + 5'-Deoxyadenosine + L-Methionine + Acceptor (R10246, EC 4.1.99.19). Catalysed by 2-iminoacetate synthase: thiH (CY43_21715).
4) 1-Deoxy-D-xylulose 5-phosphate + Iminoglycine + Thiocarboxy-[sulfur-carrier protein] => 2-[(2R,5Z)-2-Carboxy-4-methylthiazol-5(2H)-ylidene]ethyl phosphate. 1-Deoxy-D-xylulose 5-phosphate + Iminoglycine + Thiocarboxy-[sulfur-carrier protein] <=> 2-[(2R,5Z)-2-Carboxy-4-methylthiazol-5(2H)-ylidene]ethyl phosphate + Sulfur-carrier protein + 2 H2O (R10247, EC 2.8.1.10). Catalysed by thiazole synthase: CY43_21720.
5) 2-[(2R,5Z)-2-Carboxy-4-methylthiazol-5(2H)-ylidene]ethyl phosphate => 2-(2-Carboxy-4-methylthiazol-5-yl)ethyl phosphate. Reaction R09977. No gene is listed for this step.
6) New starting compound: Aminoimidazole ribotide => 4-Amino-2-methyl-5-(phosphooxymethyl)pyrimidine. Aminoimidazole ribotide + S-Adenosyl-L-methionine <=> 4-Amino-2-methyl-5-(phosphooxymethyl)pyrimidine + 5'-Deoxyadenosine + L-Methionine + Formate + CO (R03472, EC 4.1.99.17). Catalysed by phosphomethylpyrimidine synthase: CY43_21740.
7) 4-Amino-2-methyl-5-(phosphooxymethyl)pyrimidine => 4-Amino-5-hydroxymethyl-2-methylpyrimidine diphosphate. ATP + 4-Amino-2-methyl-5-(phosphooxymethyl)pyrimidine <=> ADP + 4-Amino-5-hydroxymethyl-2-methylpyrimidine diphosphate (R04509, EC 2.7.4.7). Catalysed by hydroxymethylpyrimidine/phosphomethylpyrimidine kinase: CY43_11550.
8) 4-Amino-5-hydroxymethyl-2-methylpyrimidine diphosphate + 2-(2-Carboxy-4-methylthiazol-5-yl)ethyl phosphate => Thiamin monophosphate. 4-Amino-5-hydroxymethyl-2-methylpyrimidine diphosphate + 2-(2-Carboxy-4-methylthiazol-5-yl)ethyl phosphate <=> Thiamin monophosphate + Diphosphate + CO2 (R10712, EC 2.5.1.3). Catalysed by thiamine-phosphate pyrophosphorylase: CY43_21735.
9) Thiamin monophosphate => Thiamin diphosphate. ATP + Thiamin monophosphate <=> ADP + Thiamin diphosphate (R00617, EC 2.7.4.16). Catalysed by thiamine-monophosphate kinase: CY43_02430.

## Thiamine salvage pathway, HMP/HET => TMP (module M00899, complete in this genome)
1) 5-(2-Hydroxyethyl)-4-methylthiazole => 4-Methyl-5-(2-phosphooxyethyl)thiazole. ATP + 5-(2-Hydroxyethyl)-4-methylthiazole <=> ADP + 4-Methyl-5-(2-phosphooxyethyl)thiazole (R04448, EC 2.7.1.50). Catalysed by hydroxyethylthiazole kinase: CY43_11555.
2) New starting compound: 4-Amino-5-hydroxymethyl-2-methylpyrimidine => 4-Amino-2-methyl-5-(phosphooxymethyl)pyrimidine. ATP + 4-Amino-5-hydroxymethyl-2-methylpyrimidine <=> ADP + 4-Amino-2-methyl-5-(phosphooxymethyl)pyrimidine (R03471, EC 2.7.1.49). Catalysed by hydroxymethylpyrimidine/phosphomethylpyrimidine kinase: CY43_11550.
3) 4-Amino-2-methyl-5-(phosphooxymethyl)pyrimidine => 4-Amino-5-hydroxymethyl-2-methylpyrimidine diphosphate. Reaction R04509 (CY43_11550), as in step 7 of module M00127.
4) 4-Amino-5-hydroxymethyl-2-methylpyrimidine diphosphate + 4-Methyl-5-(2-phosphooxyethyl)thiazole => Thiamin monophosphate. 4-Amino-5-hydroxymethyl-2-methylpyrimidine diphosphate + 4-Methyl-5-(2-phosphooxyethyl)thiazole <=> Diphosphate + Thiamin monophosphate (R03223, EC 2.5.1.3). Catalysed by thiamine-phosphate pyrophosphorylase: CY43_21735.

## Further reactions
Thiamin monophosphate => Thiamine. Thiamin monophosphate + H2O <=> Thiamine + Orthophosphate (R02135, EC 3.1.3.100). Catalysed by ribosome biogenesis GTPase / thiamine phosphate phosphatase: CY43_22680.
Thiamin diphosphate => Thiamin monophosphate. Thiamin diphosphate + H2O <=> Thiamin monophosphate + Orthophosphate (R00615, EC 3.6.1.-). Catalysed by ribosome biogenesis GTPase / thiamine phosphate phosphatase: CY43_22680.
Thiamin diphosphate => Thiamin triphosphate. Thiamin diphosphate + ADP <=> Thiamin triphosphate + AMP (R11319, EC 2.7.4.3). Catalysed by adenylate kinase: adk (CY43_02775).
Thiamine => Thiamin monophosphate. ATP + Thiamine <=> ADP + Thiamin monophosphate (R02134, EC 2.7.1.89). Catalysed by thiamine kinase: thiK (CY43_06155).
D-Glyceraldehyde 3-phosphate + Pyruvate => 1-Deoxy-D-xylulose 5-phosphate. Pyruvate + D-Glyceraldehyde 3-phosphate <=> 1-Deoxy-D-xylulose 5-phosphate + CO2 (R05636, EC 2.2.1.7). Catalysed by 1-deoxy-D-xylulose-5-phosphate synthase: CY43_02445.
[Enzyme]-cysteine + L-Cysteine => [Enzyme]-S-sulfanylcysteine. [Enzyme]-cysteine + L-Cysteine <=> [Enzyme]-S-sulfanylcysteine + L-Alanine (R07460, EC 2.8.1.7). Catalysed by cysteine desulfurase: CY43_13575.

## Modules complete in this genome
Thiamine biosynthesis, prokaryotes, AIR (+ DXP/tyrosine) => TMP/TPP (M00127)
Thiamine salvage pathway, HMP/HET => TMP (M00899)
